Path2Models BMID000000142001: Caprolactam degradation
Organism: Vulcanisaeta moutnovskia (strain 768-28)
2 reactions and 3 genes.
The model assigns no subsystems; reactions are grouped by the KEGG pathway of their KEGG reaction, so a group may be only a fragment of its pathway. Arrows are two-way because the pipeline did not curate directions.

1. (3S)-3-hydroxyacyl-CoA hydro-lyase, EC 4.2.1.17
   H2O + 2,3-didehydroadipoyl-CoA <-> 3-hydroxyadipyl-CoA  (intracellular)
   Genes: VMUT_RS00095 [VMUT_0017]
   KEGG R06942

2. (S)-3-hydroxyacyl-CoA:NAD+ oxidoreductase, EC 1.1.1.157, 1.1.1.35
   H(+) + NADH(2-) + 3-oxoadipyl-CoA(5-) <-> 3-hydroxyadipyl-CoA + NAD(+)  (intracellular)
   Genes: MetaCyc_GHEG_345_MONOMER or MetaCyc_GHEG_1403_MONOMER
   KEGG R06941